One subsystem of AGORA2 Bacillus cereus Rock4 18, a genome-scale metabolic model of Bacillus cereus Rock4 18, version 2.01: 11 reactions and 13 genes.

1. adenylsuccinate lyase, EC 4.3.2.2
   N6-(1,2-Dicarboxyethyl)-AMP <-> AMP + Fumarate  (cytosol)
   Genes: (BCERE0024_RS01830 or WP_000610752.1) or (WP_000610752.1 or BCERE0024_RS01830)

2. adenylosuccinate lyase, EC 4.3.2.2
   (S)-2-[5-Amino-1-(5-phospho-D-ribosyl)imidazole-4-carboxamido]succinate <-> 5-Amino-1-(5-Phospho-D-ribosyl)imidazole-4-carboxamide + Fumarate  (cytosol)
   Genes: (WP_000610752.1 or BCERE0024_RS01830) or (BCERE0024_RS01830 or WP_000610752.1)

3. Phosphoribosylaminoimidazolecarboxamide Formyltransferase, EC 2.1.2.3
   10-Formyltetrahydrofolate + 5-Amino-1-(5-Phospho-D-ribosyl)imidazole-4-carboxamide <-> 5-Formamido-1-(5-phospho-D-ribosyl)imidazole-4-carboxamide + 5,6,7,8-Tetrahydrofolate  (cytosol)
   Genes: 526988.3.155_12.peg

4. IMP Cyclohydrolase, EC 2.1.2.3, 3.5.4.10
   Water + IMP <-> 5-Formamido-1-(5-phospho-D-ribosyl)imidazole-4-carboxamide  (cytosol)
   Genes: 526988.3.155_12.peg

5. Glutamine Phosphoribosyldiphosphate Amidotransferase, EC 2.4.2.14
   L-glutamine + Water + 5-Phospho-alpha-D-ribose 1-diphosphate -> L-glutamate + Diphosphate + 5-Phospho-beta-D-ribosylamine  (cytosol)
   Genes: 526988.3.158.peg

6. phosphoribosylglycinamide synthetase, EC 6.3.4.13
   ATP + Glycine + 5-Phospho-beta-D-ribosylamine -> ADP + N1-(5-Phospho-D-ribosyl)glycinamide + proton + hydrogenphosphate  (cytosol)
   Genes: 526988.3.154.peg

7. phosphoribosylglycinamide formyltransferase, irreversible, EC 2.1.2.2
   10-Formyltetrahydrofolate + N1-(5-Phospho-D-ribosyl)glycinamide -> N2-Formyl-N1-(5-phospho-D-ribosyl)glycinamide + proton + 5,6,7,8-Tetrahydrofolate  (cytosol)
   Genes: 526988.3.156_3.peg

8. Phosphoribosylformylglycinamidine Synthase, EC 6.3.5.3
   ATP + N2-Formyl-N1-(5-phospho-D-ribosyl)glycinamide + L-glutamine + Water -> ADP + 2-(Formamido)-N1-(5-phospho-D-ribosyl)acetamidine + L-glutamate + proton + hydrogenphosphate  (cytosol)
   Genes: 526988.3.159_5.peg or 526988.3.160_6.peg or 526988.3.161_7.peg

9. phosphoribosylaminoimidazole synthase, EC 6.3.3.1
   ATP + 2-(Formamido)-N1-(5-phospho-D-ribosyl)acetamidine -> ADP + 5-amino-1-(5-phospho-D-ribosyl)imidazole + 2 proton + hydrogenphosphate  (cytosol)
   Genes: 526988.3.157_8.peg

10. Phosphoribosylaminoimidazole carboxylase, EC 4.1.1.21
   5-amino-1-(5-phospho-D-ribosyl)imidazole + ATP + Bicarbonate -> 5-amino-1-(5-phospho-D-ribosyl)imidazole-4-carboxylate + ADP + proton + hydrogenphosphate  (cytosol)
   Genes: 526988.3.164_9.peg or 526988.3.165_22.peg

11. phosphoribosylaminoimidazolesuccinocarboxamide synthase, EC 6.3.2.6
   5-amino-1-(5-phospho-D-ribosyl)imidazole-4-carboxylate + L-aspartate + ATP -> (S)-2-[5-Amino-1-(5-phospho-D-ribosyl)imidazole-4-carboxamido]succinate + ADP + proton + hydrogenphosphate  (cytosol)
   Genes: 526988.3.162_10.peg

Genes: BCERE0024_RS01830, WP_000610752.1, 526988.3.155_12.peg, 526988.3.164_9.peg, 526988.3.165_22.peg, 526988.3.156_3.peg, 526988.3.158.peg, 526988.3.154.peg, 526988.3.157_8.peg, 526988.3.162_10.peg, 526988.3.159_5.peg, 526988.3.160_6.peg, 526988.3.161_7.peg

Subsystem: Purine synthesis